Cyanoamino acid metabolism in Arabidopsis thaliana
Subsystem of Model Exported from COBRA Toolbox (emilpaulitz/PCM), a genome-scale metabolic model of Arabidopsis thaliana. It holds 3 reactions and 10 genes.

1. L-cysteine hydrogen-sulfide-lyase (adding HCN) (R03524), EC 4.4.1.9
   Cysteine + Hydrogen cyanide <-> H+, proton + Hydrosulfide + 3-Cyano-L-alanine  (chloroplast)
   Genes: Potri.002G160800 or Potri.014G086300
   Note: Evidence and GPR from Uniprot or BRENDA

2. L-asparagine hydro-lyase (3-cyanoalanine-forming) (R01267), EC 3.5.5.4, 4.2.1.65
   H2O, water + 3-Cyano-L-alanine -> L-Asparagine  (chloroplast)
   Genes: Potri.004G199600 or Potri.006G207700 or Potri.009G161001 or Potri.016G074200
   Note: Evidence and GPR from Uniprot or BRENDA

3. L-asparagine amidohydrolase (R00485), EC 3.5.1.1, 3.5.1.38, 3.5.5.4
   H2O, water + L-Asparagine -> Ammonia + Aspartate  (chloroplast)
   Genes: Potri.004G199600 or Potri.006G207700 or Potri.009G161001 or Potri.016G074200 or Potri.002G122900 or Potri.014G080600 or Potri.012G063400 or Potri.014G022900
   Note: Evidence and GPR from Uniprot or BRENDA

Genes: Potri.004G199600, Potri.006G207700, Potri.009G161001, Potri.016G074200, Potri.002G122900, Potri.014G080600, Potri.012G063400, Potri.014G022900, Potri.002G160800, Potri.014G086300